Path2Models BMID000000141952: Inositol phosphate metabolism
Organism: Haemophilus influenzae F3047
5 reactions and 5 genes.
The model assigns no subsystems; reactions are grouped by the KEGG pathway of their KEGG reaction, so a group may be only a fragment of its pathway. Arrows are two-way because the pipeline did not curate directions.

1. D-glyceraldehyde-3-phosphate aldose-ketose-isomerase (MNXR5115_i), EC 5.3.1.1
   glycerone phosphate ⇌ D-glyceraldehyde 3-phosphate  (intracellular)
   Genes: HICON_08100 or MetaCyc_GJ9O_564_MONOMER or MetaCyc_GJ9O_565_MONOMER

2. 1D-myo-Inositol 4-phosphate phosphohydrolase (MNXR3547_i), EC 3.1.3.25
   H2O + 1D-myo-inositol 4-phosphate(2-) ⇌ myo-inositol + phosphate  (intracellular)
   Genes: HICON_04630

3. 1D-myo-Inositol 3-phosphate phosphohydrolase (MNXR3546_i), EC 3.1.3.25
   H2O + 1D-myo-inositol 3-phosphate(2-) ⇌ myo-inositol + phosphate  (intracellular)
   Genes: HICON_04630 or MetaCyc_GJ9O_185_MONOMER

4. 1D-myo-Inositol 1-phosphate phosphohydrolase (MNXR3542_i), EC 3.1.3.25
   H2O + 1D-myo-inositol 1-phosphate(2-) ⇌ myo-inositol + phosphate  (intracellular)
   Genes: HICON_04630 or MetaCyc_GJ9O_185_MONOMER

5. 1D-myo-inositol-3-phosphate lyase (isomerizing) (MNXR60386_i), EC 5.5.1.4
   beta-D-glucose 6-phosphate(2-) ⇌ 1D-myo-inositol 3-phosphate(2-)  (intracellular)

Genes: HICON_08100, MetaCyc_GJ9O_564_MONOMER, MetaCyc_GJ9O_565_MONOMER, HICON_04630, MetaCyc_GJ9O_185_MONOMER